AGORA2 Clostridium botulinum D str 1873: Glyoxylate and dicarboxylate metabolism
Organism: Clostridium botulinum D str 1873
5 reactions and 3 genes.

reaction | equation | compartment | EC | gene rule | PMID
GLYCTO1: Glycolate oxidase | glycolate + O2 -> glyoxylate + Hydrogen peroxide | cytosol | 1.1.3.15 | unknown gene and CLG_RS07630 | -
GLYCTO2: Glycolate oxidase | glycolate + Ubiquinone-8 -> glyoxylate + Ubiquinol-8 | cytosol | 1.1.3.15 | unknown gene and CLG_RS07630 and unknown gene | -
GLYCTO3: Glycolate oxidase | glycolate + Menaquinone 8 -> glyoxylate + Menaquinol 8 | cytosol | 1.1.3.15 | unknown gene and CLG_RS07630 and unknown gene | -
GLYCTO4: Glycolate oxidase | 2-Demethylmenaquinone 8 + glycolate -> 2-Demethylmenaquinol 8 + glyoxylate | cytosol | 1.1.3.15 | CLG_RS07630 and unknown genes | -
TARTD: L(+)-tartrate dehydratase | L-tartrate -> H2O + Oxaloacetate | cytosol | 4.2.1.32 | CLG_RS08275 or CLG_RS08280 | -